SRR9220011.asm1 (Gibbons-Lab/2021_microbiome_course_data): Cell Envelope Biosynthesis, Cellulose Metabolism
Organism: an organism or community that the file does not name
3 reactions and 5 genes.
The model file names no subsystems; reactions are grouped by the subsystem or pathway that their identifiers have in BiGG, VMH, KEGG or MetaCyc, so a group may be only a fragment of its pathway.

- H2O [cytosol] + 4 UDPglucose [cytosol] => Cellulose (n=4 repeating units) [periplasm] + 4 H+ [cytosol] + 4 UDP [cytosol]. Cellulose synthase  UDP forming, encoded by k141_294_10 and k141_294_12 and k141_294_13.
- Cellulose (n=4 repeating units) + H2O => 2 Cellobiose in the periplasm. Endo 1 4 D glucanase cellolose, encoded by k141_294_11.
- Cellobiose + H2O => 2 D-Glucose in the periplasm. Beta glucosidase  periplasmic, encoded by k141_75_17.

Genes: k141_75_17, k141_294_11, k141_294_10, k141_294_12, k141_294_13